Transport in Saccharomyces cerevisiae S288C (part 15 of 50)
Subsystem of modelSCE_Humantransferin (edkerk/pcSecYeastSpecies), a genome-scale metabolic model of Saccharomyces cerevisiae S288C. It holds 9745 reactions and 290 genes.
The model file names no subsystems; reactions are grouped by the subsystem or pathway that their identifiers have in BiGG, VMH, KEGG or MetaCyc, so a group may be only a fragment of its pathway.

reaction | equation | compartment | EC | gene rule | PMID
r_2312_1_complex_formation | YBL011W_folding [endoplasmic reticulum membrane] => r_2312_1_complex [cytoplasm] | several | - | - | -
r_2313_1_complex_formation | YBL011W_folding [endoplasmic reticulum membrane] => r_2313_1_complex [cytoplasm] | several | - | - | -
YBL013W_importing_m: Importing YBL013W into m | YBL013W_peptide [cytoplasm] => YBL013W_peptide [mitochondrion] | several | - | - | -
YBL013W_subunit_export_m: export YBL013W subunit from m | YBL013W_subunit [mitochondrion] => YBL013W_subunit [cytoplasm] | several | - | - | -
YBL020W_co_translation_TC_sec_SPC_complex: YBL020W Signal peptidase | H2O [cytoplasm] + YBL020W_translocate_3 [cytoplasm] => YBL020W [endoplasmic reticulum] + YBL020W_sp [endoplasmic reticulum] | several | - | - | -
YBL020W_export_sp_to_c: YBL020W_export sp to cytosol | YBL020W_sp [endoplasmic reticulum] => YBL020W_sp [cytoplasm] | several | - | - | -
YBL020W_ERADM_sec_Sbh1p_Sss1p_Ssh1p_Cdc48p_Ubx2p_Ufd1p_Npl4p_complex | 8 Ubiquitin_for_Transfer [cytoplasm] + YBL020W_misf_G5 [endoplasmic reticulum] => 8 Ubiquitin [cytoplasm] + YBL020W_misf_G6 [cytoplasm] | several | - | - | -
YBL020W_COPII_ERGL_sec_Sec13p_Sec31p_Sec16p_Sed4p_Sec5p_Sec17p_complex: YBL020W_COPII_common_ERGLA_Sec12p_Sar1p_Sec23p_Sec24p_Erv29p COPII formation | YBL020W_COP_coated [endoplasmic reticulum] => YBL020W_COP_coated [cytoplasm] | several | - | - | -
YBL020W_COPII_ERGL_sec_Ypt1p_Uso1p_bug1p_Bet3p_Bet5p_Trs20p_Trs23p_Trs31p_Trs33p_complex: YBL020W_COPII_common_ERGLA_Ypt1p_Uso1p_bug1p_Bet3p_Bet5p_Trs20p_Trs23p_Trs31p_Trs33p COPII fusion | H2O [cytoplasm] + GTP [cytoplasm] + YBL020W_COP_coated [cytoplasm] => H+ [cytoplasm] + phosphate [cytoplasm] + GDP [cytoplasm] + YBL020W [Golgi] | several | - | - | -
YBL020W_GLER_COPI_formation_sec_Arf1p_Gea1p_Gea2p_Rer1p_Erd2p_Cop1p_Sec26p_Sec27p_Sec21p_Ret2p_Sec28p_Ret3p_complex: YBL020W mature GLER COPI formation Arf1p Gea1p Gea2p Rer1p Erd2p Cop1p Sec26p Sec27p Sec21p Ret2p Sec28p Ret3p | 2 H2O [cytoplasm] + 2 GTP [cytoplasm] + YBL020W_mature [Golgi] => 2 H+ [cytoplasm] + 2 phosphate [cytoplasm] + 2 GDP [cytoplasm] + YBL020W_mature_COPI_G1 [cytoplasm] | several | - | - | -
YBL020W_GLER_COPI_uncoating_and_fission_sec_Rer1p_Ret2p_Cop1p_Sec27p_Sec21p_Bet1p_complex: YBL020W mature GLER COPI uncoating and fission Rer1p Ret2p Cop1p Sec27p Sec21p Bet1p | YBL020W_mature_COPI_G1 [cytoplasm] => YBL020W_mature [endoplasmic reticulum] | several | - | - | -
YBL020W_GLER3_Final_demand: YBL020W_mature_GLER3_final demand | YBL020W_mature [endoplasmic reticulum] => YBL020W_folding [endoplasmic reticulum membrane] | several | - | - | -
r_4680_fwd_complex_formation | YBL020W_folding [endoplasmic reticulum membrane] => r_4680_fwd_complex [cytoplasm] | several | - | - | -
r_4680_rvs_complex_formation | YBL020W_folding [endoplasmic reticulum membrane] => r_4680_rvs_complex [cytoplasm] | several | - | - | -
r_4681_complex_formation | YBL020W_folding [endoplasmic reticulum membrane] => r_4681_complex [cytoplasm] | several | - | - | -
YBL030C_importing_m: Importing YBL030C into m | YBL030C_peptide [cytoplasm] => YBL030C_peptide [mitochondrion] | several | - | - | -
YBL030C_subunit_export_m: export YBL030C subunit from m | YBL030C_subunit [mitochondrion] => YBL030C_subunit [cytoplasm] | several | - | - | -
YBL033C_importing_n: Importing YBL033C into n | YBL033C_peptide [cytoplasm] => YBL033C_peptide [nucleus] | several | - | - | -
YBL033C_subunit_export_n: export YBL033C subunit from n | YBL033C_subunit [nucleus] => YBL033C_subunit [cytoplasm] | several | - | - | -
YBL039C_importing_v: Importing YBL039C into v | YBL039C_peptide [cytoplasm] => YBL039C_peptide [vacuole] | several | - | - | -
YBL039C_subunit_export_v: export YBL039C subunit from v | YBL039C_subunit [vacuole] => YBL039C_subunit [cytoplasm] | several | - | - | -
YBL042C_Post_translation_PSTA_sec_BIP_NEFS_complex | 16 H2O [cytoplasm] + 16 ATP [cytoplasm] + YBL042C_translocate_3 [cytoplasm] => 16 H+ [cytoplasm] + 16 phosphate [cytoplasm] + 16 ADP [cytoplasm] + YBL042C [endoplasmic reticulum] | several | - | - | -
YBL042C_ERADL_sec_Sbh1p_Sss1p_Ssh1p_Cdc48p_Ubx2p_Ufd1p_Npl4p_complex: YBL042C_Survaliancecplx formation of misfoled protein_Yos9p_Hrd1p_Hrd3p | 8 Ubiquitin_for_Transfer [cytoplasm] + YBL042C_misf_G5 [endoplasmic reticulum] => 8 Ubiquitin [cytoplasm] + YBL042C_misf_G6 [cytoplasm] | several | - | - | -
YBL042C_COPII_ERGL_sec_Sec13p_Sec31p_Sec16p_Sed4p_Sec5p_Sec17p_complex: YBL042C_COPII_common_ERGLA_Sec12p_Sar1p_Sec23p_Sec24p_Erv29p COPII formation | YBL042C_COP_coated [endoplasmic reticulum] => YBL042C_COP_coated [cytoplasm] | several | - | - | -
YBL042C_COPII_ERGL_sec_Ypt1p_Uso1p_bug1p_Bet3p_Bet5p_Trs20p_Trs23p_Trs31p_Trs33p_complex: YBL042C_COPII_common_ERGLA_Ypt1p_Uso1p_bug1p_Bet3p_Bet5p_Trs20p_Trs23p_Trs31p_Trs33p COPII fusion | H2O [cytoplasm] + GTP [cytoplasm] + YBL042C_COP_coated [cytoplasm] => H+ [cytoplasm] + phosphate [cytoplasm] + GDP [cytoplasm] + YBL042C [Golgi] | several | - | - | -
YBL042C_LDSV_sec_Arf1p_Sec3p_Sec5p_Sec6p_Sec8p_Sec10p_Sec15p_Exo70p_Exo84p_Sec4p_Chc1p_Clc1p_complex: YBL042C mature LDSV Arf1p Sec3p Sec5p Sec6p Sec8p Sec10p Sec15p Exo70p Exo84p Sec4p Chc1p Clc1p | H2O [cytoplasm] + GTP [cytoplasm] + YBL042C_mature [Golgi] => H+ [cytoplasm] + phosphate [cytoplasm] + GDP [cytoplasm] + YBL042C_folding [cell envelope] | several | - | - | -
r_1274_complex_formation | YBL042C_folding [cell envelope] => r_1274_complex [cytoplasm] | several | - | - | -
r_1735_complex_formation | YBL042C_folding [cell envelope] => r_1735_complex [cytoplasm] | several | - | - | -
YBL045C_importing_m: Importing YBL045C into m | YBL045C_peptide [cytoplasm] => YBL045C_peptide [mitochondrion] | several | - | - | -
YBL045C_subunit_export_m: export YBL045C subunit from m | YBL045C_subunit [mitochondrion] => YBL045C_subunit [cytoplasm] | several | - | - | -
YBL064C_importing_m: Importing YBL064C into m | YBL064C_peptide [cytoplasm] => YBL064C_peptide [mitochondrion] | several | - | - | -
YBL064C_subunit_export_m: export YBL064C subunit from m | YBL064C_subunit [mitochondrion] => YBL064C_subunit [cytoplasm] | several | - | - | -
YBL080C_importing_m: Importing YBL080C into m | YBL080C_peptide [cytoplasm] => YBL080C_peptide [mitochondrion] | several | - | - | -
YBL080C_subunit_export_m: export YBL080C subunit from m | YBL080C_subunit [mitochondrion] => YBL080C_subunit [cytoplasm] | several | - | - | -
YBL082C_Post_translation_PSTA_sec_BIP_NEFS_complex | 11 H2O [cytoplasm] + 11 ATP [cytoplasm] + YBL082C_translocate_3 [cytoplasm] => 11 H+ [cytoplasm] + 11 phosphate [cytoplasm] + 11 ADP [cytoplasm] + YBL082C [endoplasmic reticulum] | several | - | - | -
YBL082C_ERADM_sec_Sbh1p_Sss1p_Ssh1p_Cdc48p_Ubx2p_Ufd1p_Npl4p_complex | 8 Ubiquitin_for_Transfer [cytoplasm] + YBL082C_misf_G5 [endoplasmic reticulum] => 8 Ubiquitin [cytoplasm] + YBL082C_misf_G6 [cytoplasm] | several | - | - | -
YBL082C_COPII_ERGL_sec_Sec13p_Sec31p_Sec16p_Sed4p_Sec5p_Sec17p_complex: YBL082C_COPII_common_ERGLA_Sec12p_Sar1p_Sec23p_Sec24p_Erv29p COPII formation | YBL082C_COP_coated [endoplasmic reticulum] => YBL082C_COP_coated [cytoplasm] | several | - | - | -
YBL082C_COPII_ERGL_sec_Ypt1p_Uso1p_bug1p_Bet3p_Bet5p_Trs20p_Trs23p_Trs31p_Trs33p_complex: YBL082C_COPII_common_ERGLA_Ypt1p_Uso1p_bug1p_Bet3p_Bet5p_Trs20p_Trs23p_Trs31p_Trs33p COPII fusion | H2O [cytoplasm] + GTP [cytoplasm] + YBL082C_COP_coated [cytoplasm] => H+ [cytoplasm] + phosphate [cytoplasm] + GDP [cytoplasm] + YBL082C [Golgi] | several | - | - | -
YBL082C_GLER_COPI_formation_sec_Arf1p_Gea1p_Gea2p_Rer1p_Erd2p_Cop1p_Sec26p_Sec27p_Sec21p_Ret2p_Sec28p_Ret3p_complex: YBL082C mature GLER COPI formation Arf1p Gea1p Gea2p Rer1p Erd2p Cop1p Sec26p Sec27p Sec21p Ret2p Sec28p Ret3p | 2 H2O [cytoplasm] + 2 GTP [cytoplasm] + YBL082C_mature [Golgi] => 2 H+ [cytoplasm] + 2 phosphate [cytoplasm] + 2 GDP [cytoplasm] + YBL082C_mature_COPI_G1 [cytoplasm] | several | - | - | -
YBL082C_GLER_COPI_uncoating_and_fission_sec_Rer1p_Ret2p_Cop1p_Sec27p_Sec21p_Bet1p_complex: YBL082C mature GLER COPI uncoating and fission Rer1p Ret2p Cop1p Sec27p Sec21p Bet1p | YBL082C_mature_COPI_G1 [cytoplasm] => YBL082C_mature [endoplasmic reticulum] | several | - | - | -
YBL082C_GLER3_Final_demand: YBL082C_mature_GLER3_final demand | YBL082C_mature [endoplasmic reticulum] => YBL082C_folding [endoplasmic reticulum membrane] | several | - | - | -
r_4682_fwd_complex_formation | YBL082C_folding [endoplasmic reticulum membrane] => r_4682_fwd_complex [cytoplasm] | several | - | - | -
r_4682_rvs_complex_formation | YBL082C_folding [endoplasmic reticulum membrane] => r_4682_rvs_complex [cytoplasm] | several | - | - | -
YBL091C_Post_translation_PSTA_sec_BIP_NEFS_complex | 11 H2O [cytoplasm] + 11 ATP [cytoplasm] + YBL091C_translocate_3 [cytoplasm] => 11 H+ [cytoplasm] + 11 phosphate [cytoplasm] + 11 ADP [cytoplasm] + YBL091C [endoplasmic reticulum] | several | - | - | -
YBL091C_ERADL_sec_Sbh1p_Sss1p_Ssh1p_Cdc48p_Ubx2p_Ufd1p_Npl4p_complex: YBL091C_Survaliancecplx formation of misfoled protein_Yos9p_Hrd1p_Hrd3p | 8 Ubiquitin_for_Transfer [cytoplasm] + YBL091C_misf_G5 [endoplasmic reticulum] => 8 Ubiquitin [cytoplasm] + YBL091C_misf_G6 [cytoplasm] | several | - | - | -
YBL091C_COPII_ERGL_sec_Sec13p_Sec31p_Sec16p_Sed4p_Sec5p_Sec17p_complex: YBL091C_COPII_common_ERGLA_Sec12p_Sar1p_Sec23p_Sec24p_Erv29p COPII formation | YBL091C_COP_coated [endoplasmic reticulum] => YBL091C_COP_coated [cytoplasm] | several | - | - | -
YBL091C_COPII_ERGL_sec_Ypt1p_Uso1p_bug1p_Bet3p_Bet5p_Trs20p_Trs23p_Trs31p_Trs33p_complex: YBL091C_COPII_common_ERGLA_Ypt1p_Uso1p_bug1p_Bet3p_Bet5p_Trs20p_Trs23p_Trs31p_Trs33p COPII fusion | H2O [cytoplasm] + GTP [cytoplasm] + YBL091C_COP_coated [cytoplasm] => H+ [cytoplasm] + phosphate [cytoplasm] + GDP [cytoplasm] + YBL091C [Golgi] | several | - | - | -
YBL091C_CPYI_sec_Gga1p_Gga2p_Arf1p_Apl4p_Apl2p_Apm1p_Aps1p_Chc1p_Clc1p_Pep12p_Vps45p_Vps5p_Swa2p_complex: YBL091C mature CPYI Gga1p Gga2p Arf1p Apl4p Apl2p Apm1p Aps1p Chc1p Clc1p Pep12p Vps45p Vps5p Swa2p | 4 H2O [cytoplasm] + 4 GTP [cytoplasm] + YBL091C_mature [Golgi] => 4 H+ [cytoplasm] + 4 phosphate [cytoplasm] + 4 GDP [cytoplasm] + YBL091C_mature_CPY_G1 [vacuole] | several | - | - | -
YBL091C_CPYII_sec_Vps4p_Vps27p_Apl6p_Aps3p_Apm3p_Apl5p_Vam3p_complex: YBL091C mature CPYII Vps4p Vps27p Apl6p Aps3p Apm3p Apl5p Vam3p | H2O [cytoplasm] + ATP [cytoplasm] + YBL091C_mature_CPY_G1 [vacuole] => H+ [cytoplasm] + phosphate [cytoplasm] + ADP [cytoplasm] + YBL091C_folding [vacuole] | several | - | - | -
r_4156_1_fwd_complex_formation | YBL091C_folding [vacuole] => r_4156_1_fwd_complex [cytoplasm] | several | - | - | -
r_4156_1_rvs_complex_formation | YBL091C_folding [vacuole] => r_4156_1_rvs_complex [cytoplasm] | several | - | - | -
YBL098W_importing_m: Importing YBL098W into m | YBL098W_peptide [cytoplasm] => YBL098W_peptide [mitochondrion] | several | - | - | -
YBL098W_subunit_export_m: export YBL098W subunit from m | YBL098W_subunit [mitochondrion] => YBL098W_subunit [cytoplasm] | several | - | - | -
YBL099W_importing_m: Importing YBL099W into m | YBL099W_peptide [cytoplasm] => YBL099W_peptide [mitochondrion] | several | - | - | -
YBL099W_subunit_export_m: export YBL099W subunit from m | YBL099W_subunit [mitochondrion] => YBL099W_subunit [cytoplasm] | several | - | - | -
YBR002C_Post_translation_PSTA_sec_BIP_NEFS_complex | 7 H2O [cytoplasm] + 7 ATP [cytoplasm] + YBR002C_translocate_3 [cytoplasm] => 7 H+ [cytoplasm] + 7 phosphate [cytoplasm] + 7 ADP [cytoplasm] + YBR002C [endoplasmic reticulum] | several | - | - | -
YBR002C_ERADL_sec_Sbh1p_Sss1p_Ssh1p_Cdc48p_Ubx2p_Ufd1p_Npl4p_complex: YBR002C_Survaliancecplx formation of misfoled protein_Yos9p_Hrd1p_Hrd3p | 8 Ubiquitin_for_Transfer [cytoplasm] + YBR002C_misf_G5 [endoplasmic reticulum] => 8 Ubiquitin [cytoplasm] + YBR002C_misf_G6 [cytoplasm] | several | - | - | -
YBR002C_COPII_ERGL_sec_Sec13p_Sec31p_Sec16p_Sed4p_Sec5p_Sec17p_complex: YBR002C_COPII_common_ERGLA_Sec12p_Sar1p_Sec23p_Sec24p_Erv29p COPII formation | YBR002C_COP_coated [endoplasmic reticulum] => YBR002C_COP_coated [cytoplasm] | several | - | - | -
YBR002C_COPII_ERGL_sec_Ypt1p_Uso1p_bug1p_Bet3p_Bet5p_Trs20p_Trs23p_Trs31p_Trs33p_complex: YBR002C_COPII_common_ERGLA_Ypt1p_Uso1p_bug1p_Bet3p_Bet5p_Trs20p_Trs23p_Trs31p_Trs33p COPII fusion | H2O [cytoplasm] + GTP [cytoplasm] + YBR002C_COP_coated [cytoplasm] => H+ [cytoplasm] + phosphate [cytoplasm] + GDP [cytoplasm] + YBR002C [Golgi] | several | - | - | -
YBR002C_GLER_COPI_formation_sec_Arf1p_Gea1p_Gea2p_Rer1p_Erd2p_Cop1p_Sec26p_Sec27p_Sec21p_Ret2p_Sec28p_Ret3p_complex: YBR002C mature GLER COPI formation Arf1p Gea1p Gea2p Rer1p Erd2p Cop1p Sec26p Sec27p Sec21p Ret2p Sec28p Ret3p | 2 H2O [cytoplasm] + 2 GTP [cytoplasm] + YBR002C_mature [Golgi] => 2 H+ [cytoplasm] + 2 phosphate [cytoplasm] + 2 GDP [cytoplasm] + YBR002C_mature_COPI_G1 [cytoplasm] | several | - | - | -
YBR002C_GLER_COPI_uncoating_and_fission_sec_Rer1p_Ret2p_Cop1p_Sec27p_Sec21p_Bet1p_complex: YBR002C mature GLER COPI uncoating and fission Rer1p Ret2p Cop1p Sec27p Sec21p Bet1p | YBR002C_mature_COPI_G1 [cytoplasm] => YBR002C_mature [endoplasmic reticulum] | several | - | - | -
YBR002C_GLER3_Final_demand: YBR002C_mature_GLER3_final demand | YBR002C_mature [endoplasmic reticulum] => YBR002C_folding [endoplasmic reticulum membrane] | several | - | - | -
r_0281_1_complex_formation | YBR002C_folding [endoplasmic reticulum membrane] => r_0281_1_complex [cytoplasm] | several | - | - | -
r_0282_1_complex_formation | YBR002C_folding [endoplasmic reticulum membrane] => r_0282_1_complex [cytoplasm] | several | - | - | -
r_0283_1_complex_formation | YBR002C_folding [endoplasmic reticulum membrane] => r_0283_1_complex [cytoplasm] | several | - | - | -
r_0284_1_complex_formation | YBR002C_folding [endoplasmic reticulum membrane] => r_0284_1_complex [cytoplasm] | several | - | - | -
r_0285_1_complex_formation | YBR002C_folding [endoplasmic reticulum membrane] => r_0285_1_complex [cytoplasm] | several | - | - | -
r_0286_1_complex_formation | YBR002C_folding [endoplasmic reticulum membrane] => r_0286_1_complex [cytoplasm] | several | - | - | -
r_0287_1_complex_formation | YBR002C_folding [endoplasmic reticulum membrane] => r_0287_1_complex [cytoplasm] | several | - | - | -
r_0288_1_complex_formation | YBR002C_folding [endoplasmic reticulum membrane] => r_0288_1_complex [cytoplasm] | several | - | - | -
r_0289_1_complex_formation | YBR002C_folding [endoplasmic reticulum membrane] => r_0289_1_complex [cytoplasm] | several | - | - | -
r_0290_1_complex_formation | YBR002C_folding [endoplasmic reticulum membrane] => r_0290_1_complex [cytoplasm] | several | - | - | -
r_0291_1_complex_formation | YBR002C_folding [endoplasmic reticulum membrane] => r_0291_1_complex [cytoplasm] | several | - | - | -
r_0292_1_complex_formation | YBR002C_folding [endoplasmic reticulum membrane] => r_0292_1_complex [cytoplasm] | several | - | - | -
r_0293_1_complex_formation | YBR002C_folding [endoplasmic reticulum membrane] => r_0293_1_complex [cytoplasm] | several | - | - | -
r_0294_1_fwd_complex_formation | YBR002C_folding [endoplasmic reticulum membrane] => r_0294_1_fwd_complex [cytoplasm] | several | - | - | -
r_0294_1_rvs_complex_formation | YBR002C_folding [endoplasmic reticulum membrane] => r_0294_1_rvs_complex [cytoplasm] | several | - | - | -
r_0295_1_fwd_complex_formation | YBR002C_folding [endoplasmic reticulum membrane] => r_0295_1_fwd_complex [cytoplasm] | several | - | - | -
r_0295_1_rvs_complex_formation | YBR002C_folding [endoplasmic reticulum membrane] => r_0295_1_rvs_complex [cytoplasm] | several | - | - | -
r_0296_1_complex_formation | YBR002C_folding [endoplasmic reticulum membrane] => r_0296_1_complex [cytoplasm] | several | - | - | -
r_0297_1_complex_formation | YBR002C_folding [endoplasmic reticulum membrane] => r_0297_1_complex [cytoplasm] | several | - | - | -
r_0298_1_complex_formation | YBR002C_folding [endoplasmic reticulum membrane] => r_0298_1_complex [cytoplasm] | several | - | - | -
r_0299_1_complex_formation | YBR002C_folding [endoplasmic reticulum membrane] => r_0299_1_complex [cytoplasm] | several | - | - | -
r_4669_2_complex_formation | YBR002C_folding [endoplasmic reticulum membrane] => r_4669_2_complex [cytoplasm] | several | - | - | -
YBR003W_importing_m: Importing YBR003W into m | YBR003W_peptide [cytoplasm] => YBR003W_peptide [mitochondrion] | several | - | - | -
YBR003W_subunit_export_m: export YBR003W subunit from m | YBR003W_subunit [mitochondrion] => YBR003W_subunit [cytoplasm] | several | - | - | -
YBR004C_co_translation_TC_sec_SPC_complex: YBR004C Signal peptidase | H2O [cytoplasm] + YBR004C_translocate_3 [cytoplasm] => YBR004C [endoplasmic reticulum] + YBR004C_sp [endoplasmic reticulum] | several | - | - | -
YBR004C_export_sp_to_c: YBR004C_export sp to cytosol | YBR004C_sp [endoplasmic reticulum] => YBR004C_sp [cytoplasm] | several | - | - | -
YBR004C_GPIRII_sec_Bst1p_complex: YBR004C_GPI_removes the acyl chain from the inositol_Bst1p | YBR004C_GPI_G1 [endoplasmic reticulum] => palmitate [endoplasmic reticulum membrane] + YBR004C_GPI_G2 [endoplasmic reticulum] | several | - | - | -
YBR004C_ERADM_sec_Sbh1p_Sss1p_Ssh1p_Cdc48p_Ubx2p_Ufd1p_Npl4p_complex: YBR004C GPI G6 M9 ERADM sec Sbh1p Sss1p Ssh1p Cdc48p Ubx2p Ufd1p Npl4p complex | 8 Ubiquitin_for_Transfer [cytoplasm] + YBR004C_GPI_G6_M9_misf_G5 [endoplasmic reticulum] => 8 Ubiquitin [cytoplasm] + YBR004C_GPI_G6_M9_misf_G6 [cytoplasm] | several | - | - | -
YBR004C_ERAD7A_sec_Dsk2p_Rad23p_Png1p_Uba1p_complex: YBR004C GPI G6 M9 ERAD sec Dsk2p Rad23p Png1p Uba1p complex | YBR004C_GPI_G6_M9_misf_G6 [cytoplasm] => 4 N-acetyl-alpha-D-glucosamine 1-phosphate [cytoplasm] + 14 D-mannose [endoplasmic reticulum] + YBR004C_misfolding [cytoplasm] | several | - | - | -
YBR004C_COPII_ERGL_sec_Sec13p_Sec31p_Sec16p_Sed4p_Sec5p_Sec17p_complex: YBR004C_GPI_G6_M8_COPII_GPI_ERGLB_Sec13p_Sec31p_Sec16p_Sed4p_Sec5p_Sec17p COPII formation | YBR004C_GPI_G6_M8_GPI_G1_COP [endoplasmic reticulum] => YBR004C_GPI_G6_M8_GPI_G2_COP [cytoplasm] | several | - | - | -
YBR004C_COPII_ERGL_sec_Ypt1p_Uso1p_bug1p_Bet3p_Bet5p_Trs20p_Trs23p_Trs31p_Trs33p_complex: YBR004C_GPI_G6_M8_COPII_GPI_ERGLB_Ypt1p_Uso1p_bug1p_Bet3p_Bet5p_Trs20p_Trs23p_Trs31p_Trs33p COPII fusion | H2O [cytoplasm] + GTP [cytoplasm] + YBR004C_GPI_G6_M8_GPI_G2_COP [cytoplasm] => H+ [cytoplasm] + phosphate [cytoplasm] + GDP [cytoplasm] + YBR004C_GPI_G6_M8 [Golgi] | several | - | - | -
YBR004C_GLER_COPI_formation_sec_Arf1p_Gea1p_Gea2p_Rer1p_Erd2p_Cop1p_Sec26p_Sec27p_Sec21p_Ret2p_Sec28p_Ret3p_complex: YBR004C GPI G6 M8 GNG G4 mature GLER COPI formation Arf1p Gea1p Gea2p Rer1p Erd2p Cop1p Sec26p Sec27p Sec21p Ret2p Sec28p Ret3p | 2 H2O [cytoplasm] + 2 GTP [cytoplasm] + YBR004C_GPI_G6_M8_GNG_G4_mature [Golgi] => 2 H+ [cytoplasm] + 2 phosphate [cytoplasm] + 2 GDP [cytoplasm] + YBR004C_GPI_G6_M8_GNG_G4_mature_COPI_G1 [cytoplasm] | several | - | - | -
YBR004C_GLER_COPI_uncoating_and_fission_sec_Rer1p_Ret2p_Cop1p_Sec27p_Sec21p_Bet1p_complex: YBR004C GPI G6 M8 GNG G4 mature GLER COPI uncoating and fission Rer1p Ret2p Cop1p Sec27p Sec21p Bet1p | YBR004C_GPI_G6_M8_GNG_G4_mature_COPI_G1 [cytoplasm] => YBR004C_mature [endoplasmic reticulum] | several | - | - | -
YBR004C_GLER3_Final_demand: YBR004C_GPI_G6_M8_GNG_G4_mature_GLER3_final demand | YBR004C_mature [endoplasmic reticulum] => YBR004C_folding [endoplasmic reticulum membrane] | several | - | - | -
r_0521_fwd_complex_formation | YBR004C_folding [endoplasmic reticulum membrane] => r_0521_fwd_complex [cytoplasm] | several | - | - | -
r_0521_rvs_complex_formation | YBR004C_folding [endoplasmic reticulum membrane] => r_0521_rvs_complex [cytoplasm] | several | - | - | -
r_4706_complex_formation | YBR004C_folding [endoplasmic reticulum membrane] => r_4706_complex [cytoplasm] | several | - | - | -
YBR021W_Post_translation_PSTA_sec_BIP_NEFS_complex | 16 H2O [cytoplasm] + 16 ATP [cytoplasm] + YBR021W_translocate_3 [cytoplasm] => 16 H+ [cytoplasm] + 16 phosphate [cytoplasm] + 16 ADP [cytoplasm] + YBR021W [endoplasmic reticulum] | several | - | - | -
YBR021W_ERADL_sec_Sbh1p_Sss1p_Ssh1p_Cdc48p_Ubx2p_Ufd1p_Npl4p_complex: YBR021W_Survaliancecplx formation of misfoled protein_Yos9p_Hrd1p_Hrd3p | 8 Ubiquitin_for_Transfer [cytoplasm] + YBR021W_misf_G5 [endoplasmic reticulum] => 8 Ubiquitin [cytoplasm] + YBR021W_misf_G6 [cytoplasm] | several | - | - | -
YBR021W_COPII_ERGL_sec_Sec13p_Sec31p_Sec16p_Sed4p_Sec5p_Sec17p_complex: YBR021W_COPII_common_ERGLA_Sec12p_Sar1p_Sec23p_Sec24p_Erv29p COPII formation | YBR021W_COP_coated [endoplasmic reticulum] => YBR021W_COP_coated [cytoplasm] | several | - | - | -
YBR021W_COPII_ERGL_sec_Ypt1p_Uso1p_bug1p_Bet3p_Bet5p_Trs20p_Trs23p_Trs31p_Trs33p_complex: YBR021W_COPII_common_ERGLA_Ypt1p_Uso1p_bug1p_Bet3p_Bet5p_Trs20p_Trs23p_Trs31p_Trs33p COPII fusion | H2O [cytoplasm] + GTP [cytoplasm] + YBR021W_COP_coated [cytoplasm] => H+ [cytoplasm] + phosphate [cytoplasm] + GDP [cytoplasm] + YBR021W [Golgi] | several | - | - | -
YBR021W_LDSV_sec_Arf1p_Sec3p_Sec5p_Sec6p_Sec8p_Sec10p_Sec15p_Exo70p_Exo84p_Sec4p_Chc1p_Clc1p_complex: YBR021W mature LDSV Arf1p Sec3p Sec5p Sec6p Sec8p Sec10p Sec15p Exo70p Exo84p Sec4p Chc1p Clc1p | H2O [cytoplasm] + GTP [cytoplasm] + YBR021W_mature [Golgi] => H+ [cytoplasm] + phosphate [cytoplasm] + GDP [cytoplasm] + YBR021W_folding [cell envelope] | several | - | - | -
r_1272_complex_formation | YBR021W_folding [cell envelope] => r_1272_complex [cytoplasm] | several | - | - | -
YBR023C_Post_translation_PSTA_sec_BIP_NEFS_complex | 29 H2O [cytoplasm] + 29 ATP [cytoplasm] + YBR023C_translocate_3 [cytoplasm] => 29 H+ [cytoplasm] + 29 phosphate [cytoplasm] + 29 ADP [cytoplasm] + YBR023C [endoplasmic reticulum] | several | - | - | -
YBR023C_ERADL_sec_Sbh1p_Sss1p_Ssh1p_Cdc48p_Ubx2p_Ufd1p_Npl4p_complex: YBR023C_Survaliancecplx formation of misfoled protein_Yos9p_Hrd1p_Hrd3p | 8 Ubiquitin_for_Transfer [cytoplasm] + YBR023C_misf_G5 [endoplasmic reticulum] => 8 Ubiquitin [cytoplasm] + YBR023C_misf_G6 [cytoplasm] | several | - | - | -
YBR023C_COPII_ERGL_sec_Sec13p_Sec31p_Sec16p_Sed4p_Sec5p_Sec17p_complex: YBR023C_COPII_common_ERGLA_Sec12p_Sar1p_Sec23p_Sec24p_Erv29p COPII formation | YBR023C_COP_coated [endoplasmic reticulum] => YBR023C_COP_coated [cytoplasm] | several | - | - | -
YBR023C_COPII_ERGL_sec_Ypt1p_Uso1p_bug1p_Bet3p_Bet5p_Trs20p_Trs23p_Trs31p_Trs33p_complex: YBR023C_COPII_common_ERGLA_Ypt1p_Uso1p_bug1p_Bet3p_Bet5p_Trs20p_Trs23p_Trs31p_Trs33p COPII fusion | H2O [cytoplasm] + GTP [cytoplasm] + YBR023C_COP_coated [cytoplasm] => H+ [cytoplasm] + phosphate [cytoplasm] + GDP [cytoplasm] + YBR023C [Golgi] | several | - | - | -
YBR023C_LDSV_sec_Arf1p_Sec3p_Sec5p_Sec6p_Sec8p_Sec10p_Sec15p_Exo70p_Exo84p_Sec4p_Chc1p_Clc1p_complex: YBR023C mature LDSV Arf1p Sec3p Sec5p Sec6p Sec8p Sec10p Sec15p Exo70p Exo84p Sec4p Chc1p Clc1p | H2O [cytoplasm] + GTP [cytoplasm] + YBR023C_mature [Golgi] => H+ [cytoplasm] + phosphate [cytoplasm] + GDP [cytoplasm] + YBR023C_folding [cell envelope] | several | - | - | -
r_0272_1_complex_formation | 2 YBR023C_folding [cell envelope] => r_0272_1_complex [cytoplasm] | several | - | - | -
YBR026C_importing_m: Importing YBR026C into m | YBR026C_peptide [cytoplasm] => YBR026C_peptide [mitochondrion] | several | - | - | -
YBR026C_subunit_export_m: export YBR026C subunit from m | YBR026C_subunit [mitochondrion] => YBR026C_subunit [cytoplasm] | several | - | - | -
YBR029C_Post_translation_PSTA_sec_BIP_NEFS_complex | 11 H2O [cytoplasm] + 11 ATP [cytoplasm] + YBR029C_translocate_3 [cytoplasm] => 11 H+ [cytoplasm] + 11 phosphate [cytoplasm] + 11 ADP [cytoplasm] + YBR029C [endoplasmic reticulum] | several | - | - | -
YBR029C_ERADM_sec_Sbh1p_Sss1p_Ssh1p_Cdc48p_Ubx2p_Ufd1p_Npl4p_complex | 8 Ubiquitin_for_Transfer [cytoplasm] + YBR029C_misf_G5 [endoplasmic reticulum] => 8 Ubiquitin [cytoplasm] + YBR029C_misf_G6 [cytoplasm] | several | - | - | -
YBR029C_COPII_ERGL_sec_Sec13p_Sec31p_Sec16p_Sed4p_Sec5p_Sec17p_complex: YBR029C_COPII_common_ERGLA_Sec12p_Sar1p_Sec23p_Sec24p_Erv29p COPII formation | YBR029C_COP_coated [endoplasmic reticulum] => YBR029C_COP_coated [cytoplasm] | several | - | - | -
YBR029C_COPII_ERGL_sec_Ypt1p_Uso1p_bug1p_Bet3p_Bet5p_Trs20p_Trs23p_Trs31p_Trs33p_complex: YBR029C_COPII_common_ERGLA_Ypt1p_Uso1p_bug1p_Bet3p_Bet5p_Trs20p_Trs23p_Trs31p_Trs33p COPII fusion | H2O [cytoplasm] + GTP [cytoplasm] + YBR029C_COP_coated [cytoplasm] => H+ [cytoplasm] + phosphate [cytoplasm] + GDP [cytoplasm] + YBR029C [Golgi] | several | - | - | -
YBR029C_GLER_COPI_formation_sec_Arf1p_Gea1p_Gea2p_Rer1p_Erd2p_Cop1p_Sec26p_Sec27p_Sec21p_Ret2p_Sec28p_Ret3p_complex: YBR029C mature GLER COPI formation Arf1p Gea1p Gea2p Rer1p Erd2p Cop1p Sec26p Sec27p Sec21p Ret2p Sec28p Ret3p | 2 H2O [cytoplasm] + 2 GTP [cytoplasm] + YBR029C_mature [Golgi] => 2 H+ [cytoplasm] + 2 phosphate [cytoplasm] + 2 GDP [cytoplasm] + YBR029C_mature_COPI_G1 [cytoplasm] | several | - | - | -
YBR029C_GLER_COPI_uncoating_and_fission_sec_Rer1p_Ret2p_Cop1p_Sec27p_Sec21p_Bet1p_complex: YBR029C mature GLER COPI uncoating and fission Rer1p Ret2p Cop1p Sec27p Sec21p Bet1p | YBR029C_mature_COPI_G1 [cytoplasm] => YBR029C_mature [endoplasmic reticulum] | several | - | - | -
YBR034C_importing_n: Importing YBR034C into n | YBR034C_peptide [cytoplasm] => YBR034C_peptide [nucleus] | several | - | - | -
YBR034C_subunit_export_n: export YBR034C subunit from n | YBR034C_subunit [nucleus] => YBR034C_subunit [cytoplasm] | several | - | - | -
YBR035C_importing_m: Importing YBR035C into m | YBR035C_peptide [cytoplasm] => YBR035C_peptide [mitochondrion] | several | - | - | -
YBR035C_subunit_export_m: export YBR035C subunit from m | YBR035C_subunit [mitochondrion] => YBR035C_subunit [cytoplasm] | several | - | - | -
YBR036C_co_translation_TC_sec_SPC_complex: YBR036C Signal peptidase | H2O [cytoplasm] + YBR036C_translocate_3 [cytoplasm] => YBR036C [endoplasmic reticulum] + YBR036C_sp [endoplasmic reticulum] | several | - | - | -
YBR036C_export_sp_to_c: YBR036C_export sp to cytosol | YBR036C_sp [endoplasmic reticulum] => YBR036C_sp [cytoplasm] | several | - | - | -
YBR036C_ERADM_sec_Sbh1p_Sss1p_Ssh1p_Cdc48p_Ubx2p_Ufd1p_Npl4p_complex: YBR036C M9 ERADM sec Sbh1p Sss1p Ssh1p Cdc48p Ubx2p Ufd1p Npl4p complex | 8 Ubiquitin_for_Transfer [cytoplasm] + YBR036C_M9_misf_G5 [endoplasmic reticulum] => 8 Ubiquitin [cytoplasm] + YBR036C_M9_misf_G6 [cytoplasm] | several | - | - | -
YBR036C_ERAD7A_sec_Dsk2p_Rad23p_Png1p_Uba1p_complex: YBR036C M9 ERAD sec Dsk2p Rad23p Png1p Uba1p complex | YBR036C_M9_misf_G6 [cytoplasm] => 4 N-acetyl-alpha-D-glucosamine 1-phosphate [cytoplasm] + 14 D-mannose [endoplasmic reticulum] + YBR036C_misfolding [cytoplasm] | several | - | - | -
YBR036C_COPII_ERGL_sec_Sec13p_Sec31p_Sec16p_Sed4p_Sec5p_Sec17p_complex: YBR036C_M8_COPII_common_ERGLA_Sec12p_Sar1p_Sec23p_Sec24p_Erv29p COPII formation | YBR036C_M8_COP_coated [endoplasmic reticulum] => YBR036C_M8_COP_coated [cytoplasm] | several | - | - | -
YBR036C_COPII_ERGL_sec_Ypt1p_Uso1p_bug1p_Bet3p_Bet5p_Trs20p_Trs23p_Trs31p_Trs33p_complex: YBR036C_M8_COPII_common_ERGLA_Ypt1p_Uso1p_bug1p_Bet3p_Bet5p_Trs20p_Trs23p_Trs31p_Trs33p COPII fusion | H2O [cytoplasm] + GTP [cytoplasm] + YBR036C_M8_COP_coated [cytoplasm] => H+ [cytoplasm] + phosphate [cytoplasm] + GDP [cytoplasm] + YBR036C_M8 [Golgi] | several | - | - | -
YBR036C_GLER_COPI_formation_sec_Arf1p_Gea1p_Gea2p_Rer1p_Erd2p_Cop1p_Sec26p_Sec27p_Sec21p_Ret2p_Sec28p_Ret3p_complex: YBR036C M8 GNG G4 mature GLER COPI formation Arf1p Gea1p Gea2p Rer1p Erd2p Cop1p Sec26p Sec27p Sec21p Ret2p Sec28p Ret3p | 2 H2O [cytoplasm] + 2 GTP [cytoplasm] + YBR036C_M8_GNG_G4_mature [Golgi] => 2 H+ [cytoplasm] + 2 phosphate [cytoplasm] + 2 GDP [cytoplasm] + YBR036C_M8_GNG_G4_mature_COPI_G1 [cytoplasm] | several | - | - | -
YBR036C_GLER_COPI_uncoating_and_fission_sec_Rer1p_Ret2p_Cop1p_Sec27p_Sec21p_Bet1p_complex: YBR036C M8 GNG G4 mature GLER COPI uncoating and fission Rer1p Ret2p Cop1p Sec27p Sec21p Bet1p | YBR036C_M8_GNG_G4_mature_COPI_G1 [cytoplasm] => YBR036C_mature [endoplasmic reticulum] | several | - | - | -
YBR036C_GLER3_Final_demand: YBR036C_M8_GNG_G4_mature_GLER3_final demand | YBR036C_mature [endoplasmic reticulum] => YBR036C_folding [endoplasmic reticulum membrane] | several | - | - | -
r_0747_1_complex_formation | YBR036C_folding [endoplasmic reticulum membrane] + YBR161W_folding [vacuolar membrane] => r_0747_1_complex [cytoplasm] | several | - | - | -
r_0747_2_complex_formation | YBR036C_folding [endoplasmic reticulum membrane] + YPL057C_folding [Golgi membrane] => r_0747_2_complex [cytoplasm] | several | - | - | -
r_0748_1_complex_formation | YBR036C_folding [endoplasmic reticulum membrane] + YBR161W_folding [vacuolar membrane] => r_0748_1_complex [cytoplasm] | several | - | - | -
r_0748_2_complex_formation | YBR036C_folding [endoplasmic reticulum membrane] + YPL057C_folding [Golgi membrane] => r_0748_2_complex [cytoplasm] | several | - | - | -
r_0749_1_complex_formation | YBR036C_folding [endoplasmic reticulum membrane] + YBR161W_folding [vacuolar membrane] => r_0749_1_complex [cytoplasm] | several | - | - | -
r_0749_2_complex_formation | YBR036C_folding [endoplasmic reticulum membrane] + YPL057C_folding [Golgi membrane] => r_0749_2_complex [cytoplasm] | several | - | - | -
r_0750_1_complex_formation | YBR036C_folding [endoplasmic reticulum membrane] + YBR161W_folding [vacuolar membrane] => r_0750_1_complex [cytoplasm] | several | - | - | -
r_0750_2_complex_formation | YBR036C_folding [endoplasmic reticulum membrane] + YPL057C_folding [Golgi membrane] => r_0750_2_complex [cytoplasm] | several | - | - | -
r_0751_1_complex_formation | YBR036C_folding [endoplasmic reticulum membrane] + YBR161W_folding [vacuolar membrane] => r_0751_1_complex [cytoplasm] | several | - | - | -
r_0751_2_complex_formation | YBR036C_folding [endoplasmic reticulum membrane] + YPL057C_folding [Golgi membrane] => r_0751_2_complex [cytoplasm] | several | - | - | -
r_0752_1_complex_formation | YBR036C_folding [endoplasmic reticulum membrane] + YBR161W_folding [vacuolar membrane] => r_0752_1_complex [cytoplasm] | several | - | - | -
r_0752_2_complex_formation | YBR036C_folding [endoplasmic reticulum membrane] + YPL057C_folding [Golgi membrane] => r_0752_2_complex [cytoplasm] | several | - | - | -
r_0753_1_complex_formation | YBR036C_folding [endoplasmic reticulum membrane] + YBR161W_folding [vacuolar membrane] => r_0753_1_complex [cytoplasm] | several | - | - | -
r_0753_2_complex_formation | YBR036C_folding [endoplasmic reticulum membrane] + YPL057C_folding [Golgi membrane] => r_0753_2_complex [cytoplasm] | several | - | - | -
r_0754_1_complex_formation | YBR036C_folding [endoplasmic reticulum membrane] + YBR161W_folding [vacuolar membrane] => r_0754_1_complex [cytoplasm] | several | - | - | -
r_0754_2_complex_formation | YBR036C_folding [endoplasmic reticulum membrane] + YPL057C_folding [Golgi membrane] => r_0754_2_complex [cytoplasm] | several | - | - | -
r_0755_1_complex_formation | YBR036C_folding [endoplasmic reticulum membrane] + YBR161W_folding [vacuolar membrane] => r_0755_1_complex [cytoplasm] | several | - | - | -
r_0755_2_complex_formation | YBR036C_folding [endoplasmic reticulum membrane] + YPL057C_folding [Golgi membrane] => r_0755_2_complex [cytoplasm] | several | - | - | -
r_0756_1_complex_formation | YBR036C_folding [endoplasmic reticulum membrane] + YBR161W_folding [vacuolar membrane] => r_0756_1_complex [cytoplasm] | several | - | - | -
r_0756_2_complex_formation | YBR036C_folding [endoplasmic reticulum membrane] + YPL057C_folding [Golgi membrane] => r_0756_2_complex [cytoplasm] | several | - | - | -
YBR038W_Post_translation_PSTA_sec_BIP_NEFS_complex | 24 H2O [cytoplasm] + 24 ATP [cytoplasm] + YBR038W_translocate_3 [cytoplasm] => 24 H+ [cytoplasm] + 24 phosphate [cytoplasm] + 24 ADP [cytoplasm] + YBR038W [endoplasmic reticulum] | several | - | - | -
YBR038W_ERADL_sec_Sbh1p_Sss1p_Ssh1p_Cdc48p_Ubx2p_Ufd1p_Npl4p_complex: YBR038W_M9_Survaliancecplx formation of misfoled protein_Yos9p_Hrd1p_Hrd3p | 8 Ubiquitin_for_Transfer [cytoplasm] + YBR038W_M9_misf_G5 [endoplasmic reticulum] => 8 Ubiquitin [cytoplasm] + YBR038W_M9_misf_G6 [cytoplasm] | several | - | - | -
YBR038W_ERAD7A_sec_Dsk2p_Rad23p_Png1p_Uba1p_complex: YBR038W M9 ERAD sec Dsk2p Rad23p Png1p Uba1p complex | YBR038W_M9_misf_G6 [cytoplasm] => 6 N-acetyl-alpha-D-glucosamine 1-phosphate [cytoplasm] + 21 D-mannose [endoplasmic reticulum] + YBR038W_misfolding [cytoplasm] | several | - | - | -
YBR038W_COPII_ERGL_sec_Sec13p_Sec31p_Sec16p_Sed4p_Sec5p_Sec17p_complex: YBR038W_M8_COPII_common_ERGLA_Sec12p_Sar1p_Sec23p_Sec24p_Erv29p COPII formation | YBR038W_M8_COP_coated [endoplasmic reticulum] => YBR038W_M8_COP_coated [cytoplasm] | several | - | - | -
YBR038W_COPII_ERGL_sec_Ypt1p_Uso1p_bug1p_Bet3p_Bet5p_Trs20p_Trs23p_Trs31p_Trs33p_complex: YBR038W_M8_COPII_common_ERGLA_Ypt1p_Uso1p_bug1p_Bet3p_Bet5p_Trs20p_Trs23p_Trs31p_Trs33p COPII fusion | H2O [cytoplasm] + GTP [cytoplasm] + YBR038W_M8_COP_coated [cytoplasm] => H+ [cytoplasm] + phosphate [cytoplasm] + GDP [cytoplasm] + YBR038W_M8 [Golgi] | several | - | - | -
YBR038W_LDSV_sec_Arf1p_Sec3p_Sec5p_Sec6p_Sec8p_Sec10p_Sec15p_Exo70p_Exo84p_Sec4p_Chc1p_Clc1p_complex: YBR038W M8 GNG G4 mature LDSV Arf1p Sec3p Sec5p Sec6p Sec8p Sec10p Sec15p Exo70p Exo84p Sec4p Chc1p Clc1p | H2O [cytoplasm] + GTP [cytoplasm] + YBR038W_M8_GNG_G4_mature [Golgi] => H+ [cytoplasm] + phosphate [cytoplasm] + GDP [cytoplasm] + YBR038W_folding [cell envelope] | several | - | - | -
r_0272_2_complex_formation | YBR038W_folding [cell envelope] => r_0272_2_complex [cytoplasm] | several | - | - | -
YBR039W_importing_m: Importing YBR039W into m | YBR039W_peptide [cytoplasm] => YBR039W_peptide [mitochondrion] | several | - | - | -
YBR039W_subunit_export_m: export YBR039W subunit from m | YBR039W_subunit [mitochondrion] => YBR039W_subunit [cytoplasm] | several | - | - | -
YBR041W_co_translation_TC_sec_SPC_complex: YBR041W Signal peptidase | H2O [cytoplasm] + YBR041W_translocate_3 [cytoplasm] => YBR041W [endoplasmic reticulum] + YBR041W_sp [endoplasmic reticulum] | several | - | - | -
YBR041W_export_sp_to_c: YBR041W_export sp to cytosol | YBR041W_sp [endoplasmic reticulum] => YBR041W_sp [cytoplasm] | several | - | - | -
YBR041W_ERADL_sec_Sbh1p_Sss1p_Ssh1p_Cdc48p_Ubx2p_Ufd1p_Npl4p_complex: YBR041W_M9_Survaliancecplx formation of misfoled protein_Yos9p_Hrd1p_Hrd3p | 8 Ubiquitin_for_Transfer [cytoplasm] + YBR041W_M9_misf_G5 [endoplasmic reticulum] => 8 Ubiquitin [cytoplasm] + YBR041W_M9_misf_G6 [cytoplasm] | several | - | - | -
YBR041W_ERAD7A_sec_Dsk2p_Rad23p_Png1p_Uba1p_complex: YBR041W M9 ERAD sec Dsk2p Rad23p Png1p Uba1p complex | YBR041W_M9_misf_G6 [cytoplasm] => 8 N-acetyl-alpha-D-glucosamine 1-phosphate [cytoplasm] + 28 D-mannose [endoplasmic reticulum] + YBR041W_misfolding [cytoplasm] | several | - | - | -
YBR041W_COPII_ERGL_sec_Sec13p_Sec31p_Sec16p_Sed4p_Sec5p_Sec17p_complex: YBR041W_M8_COPII_common_ERGLA_Sec12p_Sar1p_Sec23p_Sec24p_Erv29p COPII formation | YBR041W_M8_COP_coated [endoplasmic reticulum] => YBR041W_M8_COP_coated [cytoplasm] | several | - | - | -
YBR041W_COPII_ERGL_sec_Ypt1p_Uso1p_bug1p_Bet3p_Bet5p_Trs20p_Trs23p_Trs31p_Trs33p_complex: YBR041W_M8_COPII_common_ERGLA_Ypt1p_Uso1p_bug1p_Bet3p_Bet5p_Trs20p_Trs23p_Trs31p_Trs33p COPII fusion | H2O [cytoplasm] + GTP [cytoplasm] + YBR041W_M8_COP_coated [cytoplasm] => H+ [cytoplasm] + phosphate [cytoplasm] + GDP [cytoplasm] + YBR041W_M8 [Golgi] | several | - | - | -
YBR041W_LDSV_sec_Arf1p_Sec3p_Sec5p_Sec6p_Sec8p_Sec10p_Sec15p_Exo70p_Exo84p_Sec4p_Chc1p_Clc1p_complex: YBR041W M8 GNG G4 mature LDSV Arf1p Sec3p Sec5p Sec6p Sec8p Sec10p Sec15p Exo70p Exo84p Sec4p Chc1p Clc1p | H2O [cytoplasm] + GTP [cytoplasm] + YBR041W_M8_GNG_G4_mature [Golgi] => H+ [cytoplasm] + phosphate [cytoplasm] + GDP [cytoplasm] + YBR041W_folding [cell envelope] | several | - | - | -
r_2213_fwd_complex_formation | YBR041W_folding [cell envelope] => r_2213_fwd_complex [cytoplasm] | several | - | - | -
r_2213_rvs_complex_formation | YBR041W_folding [cell envelope] => r_2213_rvs_complex [cytoplasm] | several | - | - | -
r_2214_fwd_complex_formation | YBR041W_folding [cell envelope] => r_2214_fwd_complex [cytoplasm] | several | - | - | -
r_2214_rvs_complex_formation | YBR041W_folding [cell envelope] => r_2214_rvs_complex [cytoplasm] | several | - | - | -
r_2215_fwd_complex_formation | YBR041W_folding [cell envelope] => r_2215_fwd_complex [cytoplasm] | several | - | - | -
r_2215_rvs_complex_formation | YBR041W_folding [cell envelope] => r_2215_rvs_complex [cytoplasm] | several | - | - | -
r_2216_fwd_complex_formation | YBR041W_folding [cell envelope] => r_2216_fwd_complex [cytoplasm] | several | - | - | -
r_2216_rvs_complex_formation | YBR041W_folding [cell envelope] => r_2216_rvs_complex [cytoplasm] | several | - | - | -
r_2217_fwd_complex_formation | YBR041W_folding [cell envelope] => r_2217_fwd_complex [cytoplasm] | several | - | - | -
r_2217_rvs_complex_formation | YBR041W_folding [cell envelope] => r_2217_rvs_complex [cytoplasm] | several | - | - | -
r_2218_fwd_complex_formation | YBR041W_folding [cell envelope] => r_2218_fwd_complex [cytoplasm] | several | - | - | -
r_2218_rvs_complex_formation | YBR041W_folding [cell envelope] => r_2218_rvs_complex [cytoplasm] | several | - | - | -
YBR042C_importing_lp: Importing YBR042C into lp | YBR042C_peptide [cytoplasm] => YBR042C_peptide [lipid particle] | several | - | - | -
YBR042C_subunit_export_lp: export YBR042C subunit from lp | YBR042C_subunit [lipid particle] => YBR042C_subunit [cytoplasm] | several | - | - | -